reduced_model_S13 (LewisLabUCSD/iCHO3K): EXTRACELLULAR EXCHANGE
Organism: an organism or community that the file does not name
167 reactions.

Boundary reactions, extracellular space, both ways: cholesteryl docosahexanoate, cholesterol-ester (22:6, delta 4,7,10,13,16,19); 1-alpha,25-dihydroxyvitamin d3; 7-ketolithocholate; 2-methoxyestrone; 2-methoxyestradiol-17beta; 5alpha-androstane-3alpha,17beta-diol; 7,8-dihydrobiopterin; 5-s-cysteinylglycine dopa; glutarate; ldl (low-density lipoprotein); ldl-remnant (low-density lipoprotein); homovanillate; n-acetylneuraminate; n-acetylneuraminosyl-d-galactosyl-n-acetyl-d-galactosaminyl-(n-acetylneuraminosyl)-d-galactosyl-d-glucosylceramide dianion; gd2; gm1b; keto-phenylpyruvate; 5beta-cholestane-3alpha,7alpha,26-triol; 10-formyltetrahydrofolate; 10-formyltetrahydrofolate-[glu](7); 2 hydroxybutyrate c4h7o3; 2-hydroxyphenylacetate; 3,4-dihydroxyphenylethyleneglycol; 3,4-dihydroxy-l-phenylalanine; L-Dopa; 3',5'-cyclic gmp; 4-aminobutanoate; trans 4 hydroxy l proline c5h9no3; 5-formyltetrahydrofolate; 5-methyltetrahydrofolate; heptaglutamyl folate (dhf); heptaglutamyl folate (thf); Acetone; beta-alanine; d-alanyl-d-alanine; aquacob(iii)alamin; l-arabinose; l-argininium(1+); d-aspartate(1-); bilirubin beta-diglucuronide; beta-tocopherol; (5z,9e,14z)-(8xi,11r,12s)-11,12-epoxy-8-hydroxyicosa-5,9,14-trienoate; camp c10h11n5o6p; alloxan; alpha-Cehc; gama-carboxyethyl-hydroxychroman; hypothiocyanite; hypochlorous acid; alpha-cehc-glucuronide; gama-cehc-glucuronide; chloride; cmp c9h12n3o8p; carbon monoxide; coumarin; 2h-1-benzopyran-2-one; chondroitin sulfate e (galnac4,6dis-glca) proteoglycan; hydrogen cyanide; dgmp c10h12n5o7p; dgtp c10h12n5o13p3; dehydroepiandrosterone sulfate; 7,8-dihydrofolate; 2,6 dimethylheptanoyl carnitine; 17beta-estradiol 3-glucosiduronic acid; ethanol; fmn c17h19n4o9p; (gal)4 (glc)1 (glcnac)3 (lfuc)3 (cer)1 (13 - 14); gal-glcnac-gal globoside; (gal)4 (glc)1 (glcnac)2 (lfuc)1 (cer)1 (14); galactitol; d-glucosamine; gamma-glutamyl-beta-cyanoalanine; glycine betaine; (s)-glycerate; glycylglycine c4h8n2o3; glycylleucine; glycylproline; glycylsarcosine; oxidized glutathione; gtp c10h12n5o14p3; guanine; hydrogen peroxide; apoa1; chitobiose; 3-keto-beta-d-galactose; lactose-6p; galactosylglycerol; 3-ketolactose; gamma-glutamyl-3-aminopropiononitrile; gm4-pool; gm2-pool; gm1-pool; ursodeoxycholate; tauroursodeoxycholate; prostaglandin e3; umbelliferone; 7-hydroxy-2h-1-benzopyran-2-one; l-histidine; hypoxanthine; iodide; l-iduronate; idp c10h11n4o11p2; l-isoleucine; imp c10h11n4o8p; indole 3 acetate c10h8no2; keratan sulfate i; (r)-lactate; l-cystine; leukotriene b4(1-); leukotriene c4 er; leucylleucine; Linoleic Acid; lysophosphatidylcholine; l-lysinium(1+); maltopentaose; d-mannose; l-methionine; n-acetyl-beta-d-glucosaminyl-1,2-alpha-d-mannosyl-1,3-(n-acetyl-beta-d-glucosaminyl-1,2-alpha-d-mannosyl-1,6)-(n-acetyl-beta-d-glucosaminyl-1,4)-beta-d-mannosyl-1,4-n-acetyl-beta-d-glucosaminyl-r; nicotinamide; 9-o-acetylated gd3; 9-o-acetylated gt3; hydroxide ion ho; oxalate; peptidyl-l-lysine; phytanic acid; l-prolinylglycine; 5-phospho-alpha-d-ribose 1-diphosphate; putrescine; ubiquinone-10; all-trans-retinol; retinoate; d-ribose; riboflavin c17h20n4o6; de-fuc form of pa6; d-serine; (s)-3-sulfonatolactate(2-); triglyceride; d-tagatose; thiamin; thiamin monophosphate; thiamin triphosphate c12h16n4o10p3s; l-threonine; thymine c5h6n2o2; l-thyroxine; triiodothyronine; l-tryptophan; uracil; urea ch4n2o; Uridine 5'-triphosphate; l-valine; calciol; (+)-vitamin d3; cholesterol ester; cholate c; 1-timnodnoyl-cholesterol, cholesterol-ester (20:5, delta 5,8,11,14,17).
Boundary reactions, extracellular space, both ways: 1-gamma-linolenoyl-cholesterol, cholesterol-ester (18:3, delta 6, 9, 12); n(1)-acetylspermidine; 5-s-glutathionyl-dopamine; n-acetyl-d-galactosamine; hdl (high-density lipoprotein); hdl-remnant (high-density lipoprotein); 7z,10z-hexadecadienoic acid; 3-hydroxy butyryl carnitine; 3-hydroxydodecanoylcarnitine; 3-hydroxydecanoylcarnitine; 3-hydroxyhexadecanoylcarnitine; 3-hydroxy-tetradecanoyl carnitine; tiglyl carnitine; (e)-2-methylbut-2-enoyl carnitin; isovaleryl carnitine; (z,z,z)-7,10,13-hexadecatrienoic acid; trans-delta-2-heptadecanoic acid; trans,cis,cis-2,11,14-eicosatrienoic acid.